Organism: Mus musculus
Category: Metabolic

Summary:
A triglyceride (TG, triacylglycerol, TAG, or triacylglyceride) is an ester derived from glycerol and three fatty acids. Triglycerides are the main constituents of body fat in humans and other animals, as well as vegetable fat. They are also present in the blood to enable the bidirectional transference of adipose fat and blood glucose from the liver, and are a major component of human skin oils (Wikipedia). De novo biosynthesis of triglycerides is also known as the phosphatidic acid pathway, and it is mainly associated with the liver and adipose tissue. All membrane-localized enzymes are coloured dark green in the image. First, dihydroxyacetone phosphate (or glycerone phosphate) from glycolysis is used by the cytosolic enzyme glycerol-3-phosphate dehydrogenase [NAD(+)] to synthesize sn-glycerol 3-phosphate. Second, the mitochondrial outer membrane enzyme glycerol-3-phosphate acyltransferase esterifies an acyl-group to the sn-1 position of sn-glycerol 3-phosphate to form 1-acyl-sn-glycerol 3-phosphate (lysophosphatidic acid or LPA). The next three steps are localized to the endoplasmic reticulum membrane. The enzyme 1-acyl-sn-glycerol-3-phosphate acyltransferase converts LPA into phosphatidic acid (1,2-diacyl-sn-glycerol 3-phosphate) by esterifying an acyl-group to the sn-2 position of the glycerol backbone. Next, magnesium-dependent phosphatidate phosphatase catalyzes the conversion of phosphatidic acid into diacylglycerol. Last, the enzyme diacylglycerol O-acyltransferase synthesizes triacylglycerol from diacylglycerol and a fatty acyl-CoA.

Steps:
1. NADH + Dihydroxyacetone phosphate + Hydrogen Ion => NAD + Glycerol 3-phosphate; catalyst: Glycerol-3-phosphate dehydrogenase [NAD(+)], cytoplasmic (Gpd1)
2. Isoheneicosanoyl-CoA + Glycerol 3-phosphate => Coenzyme A + LPA(i-21:0/0:0); catalyst: Glycerol-3-phosphate acyltransferase 1, mitochondrial (Gpam)
3. Transport: LPA(i-21:0/0:0) [Mitochondrial Outer Membrane] => LPA(i-21:0/0:0) [Endoplasmic Reticulum Membrane]
4. Anteisotridecanoyl-CoA + LPA(i-21:0/0:0) => Coenzyme A + PA(i-21:0/a-13:0); catalyst: 1-acyl-sn-glycerol-3-phosphate acyltransferase beta (Agpat2)
5. Water + PA(i-21:0/a-13:0) => DG(i-21:0/a-13:0/0:0) + Phosphate; catalyst: Phosphatidate phosphatase LPIN1 (Lpin1)
6. DG(i-21:0/a-13:0/0:0) + Isotridecanoyl-CoA => Coenzyme A + TG(i-21:0/a-13:0/i-13:0); catalyst: Diacylglycerol O-acyltransferase 1 (Dgat1)

Linked pathways:
Glycolysis via Dihydroxyacetone phosphate

Proteins:
Diacylglycerol O-acyltransferase 1 (Dgat1, Q9Z2A7); Glycerol-3-phosphate acyltransferase 1, mitochondrial (Gpam, Q61586); Phosphatidate phosphatase LPIN1 (Lpin1, Q91ZP3); 1-acyl-sn-glycerol-3-phosphate acyltransferase beta (Agpat2, Q8K3K7); Glycerol-3-phosphate dehydrogenase [NAD(+)], cytoplasmic (Gpd1, P13707)

Metabolites:
Anteisotridecanoyl-CoA; Coenzyme A; DG(i-21:0/a-13:0/0:0); Dihydroxyacetone phosphate; Glycerol 3-phosphate; Hydrogen Ion; Isoheneicosanoyl-CoA; Isotridecanoyl-CoA; LPA(i-21:0/0:0); NAD; NADH; PA(i-21:0/a-13:0); Phosphate; TG(i-21:0/a-13:0/i-13:0); Water

Pathway: De Novo Triacylglycerol Biosynthesis TG(i-21:0/a-13:0/i-13:0) (SMP0104080, PW105120)